A KEGG organism pathway
Organism: Clostridium botulinum Ba4 (Prokaryotes > Bacteria > Clostridia > Clostridium)
Derived from the reference map by orthology, which does not show that the pathway is active here.

## Reaction sequence 1
1) Uroporphyrinogen III => Precorrin 2. 2 S-Adenosyl-L-methionine + Uroporphyrinogen III <=> 2 S-Adenosyl-L-homocysteine + Precorrin 2 (R03194, EC 2.1.1.107). Catalysed by uroporphyrinogen III methyltransferase / synthase: cobA_hemD (CLJ_B0972).
2) Precorrin 2 => Sirohydrochlorin. Precorrin 2 + NAD+ <=> Sirohydrochlorin + NADH + H+ (R03947, EC 1.3.1.76). Catalysed by precorrin-2 dehydrogenase: CLJ_B0970.
3) Sirohydrochlorin => Cobalt-sirohydrochlorin. Sirohydrochlorin + Cobalt ion <=> Cobalt-sirohydrochlorin + 2 H+ (R05807, EC 4.99.1.3). Catalysed by sirohydrochlorin cobaltochelatase: cbiK (CLJ_B1003).
4) Cobalt-sirohydrochlorin => Cobalt-factor III. Cobalt-sirohydrochlorin + S-Adenosyl-L-methionine <=> Cobalt-factor III + S-Adenosyl-L-homocysteine (R05808, EC 2.1.1.151). Catalysed by precorrin-2/cobalt-factor-2 C20-methyltransferase: cobI (CLJ_B0996).
5) Cobalt-factor III => Cobalt-precorrin 4. S-Adenosyl-L-methionine + Cobalt-factor III + Reduced acceptor <=> S-Adenosyl-L-homocysteine + Cobalt-precorrin 4 + Acceptor (R11580, EC 2.1.1.272). Catalysed by precorrin-3B C17-methyltransferase / cobalt-factor III methyltransferase: cobJ (CLJ_B0999).
6) Cobalt-precorrin 4 => Cobalt-precorrin 5A. Cobalt-precorrin 4 + S-Adenosyl-L-methionine <=> Cobalt-precorrin 5A + S-Adenosyl-L-homocysteine (R05810, EC 2.1.1.271). Catalysed by precorrin-4/cobalt-precorrin-4 C11-methyltransferase: cobM (CLJ_B0997).
7) Cobalt-precorrin 5A => Cobalt-precorrin 5B. Cobalt-precorrin 5A + H2O <=> Cobalt-precorrin 5B + Acetaldehyde (R07772, EC 3.7.1.12). Catalysed by cobalt-precorrin 5A hydrolase: CLJ_B0998.
8) Cobalt-precorrin 5B => Cobalt-precorrin 6. Cobalt-precorrin 5B + S-Adenosyl-L-methionine <=> Cobalt-precorrin 6 + S-Adenosyl-L-homocysteine (R07773, EC 2.1.1.195). Catalysed by cobalt-precorrin-5B (C1)-methyltransferase: cbiD (CLJ_B0986).
9) Cobalt-precorrin 6 => Cobalt-dihydro-precorrin 6. Cobalt-precorrin 6 + NADH + H+ <=> Cobalt-dihydro-precorrin 6 + NAD+ (R05812, EC 1.3.1.106). Catalysed by precorrin-6A/cobalt-precorrin-6A reductase: cobK (CLJ_B1000).
10) Cobalt-dihydro-precorrin 6 => Cobalt-precorrin 7. Cobalt-dihydro-precorrin 6 + S-Adenosyl-L-methionine <=> Cobalt-precorrin 7 + S-Adenosyl-L-homocysteine + CO2 (R07774, EC 2.1.1.196). Catalysed by cobalt-precorrin-6B (C15)-methyltransferase: cbiT (CLJ_B0989).
11) Cobalt-precorrin 7 => Cobalt-precorrin 8. Cobalt-precorrin 7 + S-Adenosyl-L-methionine <=> Cobalt-precorrin 8 + S-Adenosyl-L-homocysteine (R07775, EC 2.1.1.289). Catalysed by cobalt-precorrin-7 (C5)-methyltransferase: cbiE (CLJ_B0987).
12) Cobalt-precorrin 8 <=> Cobyrinate (R05814, EC 5.4.99.60). Catalysed by precorrin-8X/cobalt-precorrin-8 methylmutase: cobH (CLJ_B0977).
13) Cobyrinate => Cob(II)yrinate a,c diamide. Cobyrinate + 2 L-Glutamine + 2 ATP + 2 H2O <=> Cob(II)yrinate a,c diamide + 2 L-Glutamate + 2 ADP + 2 Orthophosphate (R05815, EC 6.3.5.11). Catalysed by cobyrinic acid a,c-diamide synthase: cobB (CLJ_B0975).

## Reaction sequence 2 (genes listed for only part of it)
1) Cob(II)yrinate a,c diamide => Adenosyl cobyrinate a,c diamide. 2 ATP + 2 Cob(II)yrinate a,c diamide + [Reduced NADPH---hemoprotein reductase] <=> 2 Triphosphate + 2 Adenosyl cobyrinate a,c diamide + [Oxidized NADPH---hemoprotein reductase] (R12184, EC 2.5.1.17). Catalysed by cob(I)alamin adenosyltransferase: cobO (CLJ_B1005).
2) Adenosyl cobyrinate a,c diamide => Adenosyl cobyrinate hexaamide. Adenosyl cobyrinate a,c diamide + 4 L-Glutamine + 4 ATP + 4 H2O <=> Adenosyl cobyrinate hexaamide + 4 L-Glutamate + 4 Orthophosphate + 4 ADP (R05225, EC 6.3.5.10). Catalysed by adenosylcobyric acid synthase: cobQ (CLJ_B0964).
3) Adenosyl cobyrinate hexaamide => Adenosyl cobinamide. ATP + Adenosyl cobyrinate hexaamide + (R)-1-Aminopropan-2-ol <=> ADP + Orthophosphate + Adenosyl cobinamide (R07302, EC 6.3.1.10). Catalysed by adenosylcobinamide-phosphate synthase: cobD (CLJ_B0965).
4) Adenosyl cobinamide => Adenosyl cobinamide phosphate. Adenosyl cobinamide + ATP <=> Adenosyl cobinamide phosphate + ADP (R05221, EC 2.7.1.156). Catalysed by adenosylcobinamide kinase / adenosylcobinamide-phosphate guanylyltransferase: CLJ_B0958. Alternatively: Adenosyl cobinamide + GTP <=> Adenosyl cobinamide phosphate + GDP (R06558, EC 2.7.1.156). Catalysed by adenosylcobinamide kinase / adenosylcobinamide-phosphate guanylyltransferase: CLJ_B0958.
* Alternative to steps 3-4: Adenosyl cobyrinate hexaamide => Adenosyl cobinamide phosphate. Adenosyl cobyrinate hexaamide + D-1-Aminopropan-2-ol O-phosphate + ATP <=> Adenosyl cobinamide phosphate + ADP + Orthophosphate (R06529, EC 6.3.1.10). Catalysed by adenosylcobinamide-phosphate synthase: cobD.
5) Adenosyl cobinamide phosphate => Adenosine-GDP-cobinamide. Adenosyl cobinamide phosphate + GTP <=> Adenosine-GDP-cobinamide + Diphosphate (R05222, EC 2.7.7.62). Catalysed by adenosylcobinamide kinase / adenosylcobinamide-phosphate guanylyltransferase: CLJ_B0958.
6) New starting compound: Dimethylbenzimidazole => N1-(5-Phospho-alpha-D-ribosyl)-5,6-dimethylbenzimidazole. Reaction R04148. No gene is listed for this step.
7) N1-(5-Phospho-alpha-D-ribosyl)-5,6-dimethylbenzimidazole => alpha-Ribazole. N1-(5-Phospho-alpha-D-ribosyl)-5,6-dimethylbenzimidazole + H2O <=> alpha-Ribazole + Orthophosphate (R04594, EC 3.1.3.73). Catalysed by alpha-ribazole phosphatase: cobC (CLJ_B0861).
8) Adenosine-GDP-cobinamide + alpha-Ribazole => Cobamide coenzyme. Cobamide coenzyme + GMP <=> Adenosine-GDP-cobinamide + alpha-Ribazole (R05223, EC 2.7.8.26). Catalysed by adenosylcobinamide-GDP ribazoletransferase: cobS (CLJ_B0863).

## Reaction sequence 3 (genes listed for only part of it)
1) Uroporphyrinogen III => Precorrin 2. Reaction R03194 (cobA_hemD), as in step 1 of reaction sequence 1.
2) Precorrin 2 => Precorrin 3A. S-Adenosyl-L-methionine + Precorrin 2 <=> S-Adenosyl-L-homocysteine + Precorrin 3A + H+ (R03948, EC 2.1.1.130). Catalysed by precorrin-2/cobalt-factor-2 C20-methyltransferase: cobI.
3) Precorrin 3A => Precorrin 3B. Reaction R05217. No gene is listed for this step.
4) Precorrin 3B => Precorrin 4. S-Adenosyl-L-methionine + Precorrin 3B <=> S-Adenosyl-L-homocysteine + Precorrin 4 (R05180, EC 2.1.1.131). Catalysed by precorrin-3B C17-methyltransferase / cobalt-factor III methyltransferase: cobJ.
5) Precorrin 4 => Precorrin 5. S-Adenosyl-L-methionine + Precorrin 4 <=> S-Adenosyl-L-homocysteine + Precorrin 5 (R05181, EC 2.1.1.133). Catalysed by precorrin-4/cobalt-precorrin-4 C11-methyltransferase: cobM.
6) Precorrin 5 => Precorrin 6X. Reaction R05219. No gene is listed for this step.
7) Precorrin 6X => Precorrin 6Y. Precorrin 6Y + NADP+ <=> Precorrin 6X + NADPH + H+ (R05150, EC 1.3.1.54). Catalysed by precorrin-6A/cobalt-precorrin-6A reductase: cobK.
8) Precorrin 6Y => Precorrin 8X. Reaction R05149. No gene is listed for this step.
9) Precorrin 8X <=> Hydrogenobyrinate (R05177, EC 5.4.99.61). Catalysed by precorrin-8X/cobalt-precorrin-8 methylmutase: cobH.
10) Hydrogenobyrinate => Hydrogenobyrinate a,c diamide. Hydrogenobyrinate + 2 L-Glutamine + 2 ATP + 2 H2O <=> Hydrogenobyrinate a,c diamide + 2 Orthophosphate + 2 L-Glutamate + 2 ADP (R05224, EC 6.3.5.9). Catalysed by cobyrinic acid a,c-diamide synthase: cobB.
11) Hydrogenobyrinate a,c diamide => Cob(II)yrinate a,c diamide. Reaction R05227. No gene is listed for this step.

## Reaction sequence 4 (genes listed for only part of it)
1) L-Glutamate => L-Glutamyl-tRNA(Glu). tRNA(Glu) + L-Glutamate + ATP <=> L-Glutamyl-tRNA(Glu) + Diphosphate + AMP (R05578, EC 6.1.1.17). Catalysed by glutamyl-tRNA synthetase: gltX (CLJ_B1143).
2) L-Glutamyl-tRNA(Glu) => (S)-4-Amino-5-oxopentanoate. Reaction R04109. No gene is listed for this step.
3) (S)-4-Amino-5-oxopentanoate => 5-Aminolevulinate. Reaction R02272. No gene is listed for this step.
4) 5-Aminolevulinate => Porphobilinogen. 2 5-Aminolevulinate <=> Porphobilinogen + 2 H2O (R00036, EC 4.2.1.24). Catalysed by porphobilinogen synthase: hemB (CLJ_B0974).
5) Porphobilinogen => Hydroxymethylbilane. 4 Porphobilinogen + H2O <=> Hydroxymethylbilane + 4 Ammonia (R00084, EC 2.5.1.61). Catalysed by hydroxymethylbilane synthase: hemC (CLJ_B0971).
6) Hydroxymethylbilane => Uroporphyrinogen III. Hydroxymethylbilane <=> Uroporphyrinogen III + H2O (R03165, EC 4.2.1.75). Catalysed by uroporphyrinogen III methyltransferase / synthase: cobA_hemD.
7) Uroporphyrinogen III => Coproporphyrinogen III. Uroporphyrinogen III <=> Coproporphyrinogen III + 4 CO2 (R03197, EC 4.1.1.37). Catalysed by uroporphyrinogen decarboxylase: CLJ_B2455.
8) Coproporphyrinogen III => Protoporphyrinogen IX. Reaction R03220 or R06895. No gene is listed for this step.
9) Protoporphyrinogen IX => Protoporphyrin. Protoporphyrinogen IX + 3 Quinone <=> Protoporphyrin + 3 Hydroquinone (R09489, EC 1.3.5.3). Catalysed by menaquinone-dependent protoporphyrinogen oxidase: CLJ_B1069.
10) Protoporphyrin => Heme. Reaction R00310. No gene is listed for this step.

## Further reactions
* Cob(I)yrinate a,c diamide => Adenosyl cobyrinate a,c diamide. Cob(I)yrinate a,c diamide + ATP <=> Adenosyl cobyrinate a,c diamide + Triphosphate (R05220, EC 2.5.1.17). Catalysed by cob(I)alamin adenosyltransferase: cobO.
* Uroporphyrinogen I => Coproporphyrinogen I. Uroporphyrinogen I <=> Coproporphyrinogen I + 4 CO2 (R04972, EC 4.1.1.37). Catalysed by uroporphyrinogen decarboxylase: CLJ_B2455.
* Cob(I)alamin => Cobamide coenzyme. ATP + Cob(I)alamin <=> Triphosphate + Cobamide coenzyme (R01492, EC 2.5.1.17). Catalysed by cob(I)alamin adenosyltransferase: cobO.
* L-Threonine => L-Threonine O-3-phosphate. L-Threonine + ATP <=> L-Threonine O-3-phosphate + ADP (R06531, EC 2.7.1.177). Catalysed by L-threonine kinase: CLJ_B1004.
* L-Threonine O-3-phosphate => D-1-Aminopropan-2-ol O-phosphate. L-Threonine O-3-phosphate <=> D-1-Aminopropan-2-ol O-phosphate + CO2 (R06530, EC 4.1.1.81). Catalysed by threonine-phosphate decarboxylase: CLJ_B0966.
* Cobinamide => Adenosyl cobinamide. ATP + Cobinamide <=> Triphosphate + Adenosyl cobinamide (R07268, EC 2.5.1.17). Catalysed by cob(I)alamin adenosyltransferase: cobO.

## Compounds on the reference map, across all species
L-Glutamate; Heme; Glycine; L-Threonine; Cobamide coenzyme; 5-Aminolevulinate; Bilirubin; Biliverdin; Cytochrome c; Cob(II)alamin; Siroheme; Cob(I)alamin; Porphobilinogen; Aquacob(III)alamin; Hydroxymethylbilane; Uroporphyrinogen III; Protoporphyrinogen IX; Hemoglobin; Chlorophyllide; Protoporphyrin; Precorrin 2; Uroporphyrin III; 4,5-Dioxopentanoate; Cyanocobalamin; Protochlorophyllide; L-Glutamyl-tRNA(Glu); Transferrin[Fe(II)]2; Dimethylbenzimidazole; Transferrin[Fe(III)]2; (R)-1-Aminopropan-2-ol; Coproporphyrinogen III; Aminoimidazole ribotide; Magnesium protoporphyrin; (S)-4-Amino-5-oxopentanoate; D-1-Aminopropan-2-ol O-phosphate; Magnesium protoporphyrin monomethyl ester; N1-(5-Phospho-alpha-D-ribosyl)-5,6-dimethylbenzimidazole; Chlorophyll a; Chlorophyll b; Uroporphyrinogen I; Uroporphyrin I; Coproporphyrinogen I; Coproporphyrin I; Coproporphyrin III; Precorrin 3A; Cobyrinate; Cobinamide; alpha-Ribazole; Coenzyme F430; Sirohydrochlorin; Apoferritin; Apotransferrin; Oxyhemoglobin; Myoglobin; Cytochrome a; Catalase; Peroxidase; (3Z)-Phycocyanobilin; Bilirubin beta-diglucuronide; L-Urobilinogen; I-Urobilinogen; D-Urobilinogen; L-Urobilin; Urobilin; D-Urobilin; Pheophytin a; Bacteriopheophytin; (3Z)-Phycoerythrobilin; (3Z)-Phytochromobilin; Precorrin 6Y; Precorrin 6X; Hydrogenobyrinate; Precorrin 3B; Precorrin 4; Precorrin 8X; Precorrin 5; Hydrogenobyrinate a,c diamide; Cob(II)yrinate a,c diamide; Cob(I)yrinate a,c diamide; Adenosyl cobyrinate a,c diamide; Adenosyl cobyrinate hexaamide; Adenosyl cobinamide; Adenosyl cobinamide phosphate; Adenosine-GDP-cobinamide; Bacteriochlorophyll a; Bacteriochlorophyll b; Cobalt-sirohydrochlorin; Cobalt-precorrin 4; Cobalt-precorrin 6; Cobalt-dihydro-precorrin 6; Cobalt-precorrin 8; 15,16-Dihydrobiliverdin; 13(1)-Hydroxy-magnesium-protoporphyrin IX 13-monomethyl ester; 13(1)-Oxo-magnesium-protoporphyrin IX 13-monomethyl ester; Divinylprotochlorophyllide; Divinyl chlorophyllide a; Divinylchlorophyll a; Zn-Bacteriochlorophyll a; L-Threonine O-3-phosphate; Fe2+; Fe3+; Heme A; Heme O; Cobalt-precorrin 5A; Cobalt-precorrin 5B; Cobalt-precorrin 7; 7(1)-Hydroxychlorophyllide a; Chlorophyllide b; Cobalt-factor III; Pheophorbide a; Red chlorophyll catabolite; Pyropheophorbide a; Primary fluorescent chlorophyll catabolite; 7(1)-Hydroxychlorophyll a; 3-Vinylbacteriochlorophyllide a; 3-Hydroxyethylbacteriochlorophyllide a; 3-Hydroxyethylchlorophyllide a; Bacteriochlorophyllide a; Bacteriochlorophyllide b; 8-Ethyl-12-methyl-3-vinylbacteriochlorophyllide d; Bacteriochlorophyllide d; Bacteriochlorophyllide c; Bacteriochlorophyll d; Bacteriochlorophyll c; Ferritin; 5-Oxo-delta-bilirubin; Geranylgeranyl bacteriochlorophyllide a; Fe-coproporphyrin III; 8,12-Diethyl-3-vinylbacteriochlorophyllide d; 12-Ethyl-8-propyl-3-vinylbacteriochlorophyllide d; 12-Ethyl-8-isobutyl-3-vinylbacteriochlorophyllide d; 8-Ethyl-12-methylbacteriochlorophyllide d; 8,12-Diethylbacteriochlorophyllide d; 12-Ethyl-8-propylbacteriochlorophyllide d; 12-Ethyl-8-isobutylbacteriochlorophyllide d; Geranylgeranyl bacteriochlorophyllide b; Nickel-sirohydrochlorin; Nickel-sirohydrochlorin a,c-diamide; 15,17(3)-Seco-F430-17(3)-acid; Bacteriochlorophyllide e; Biliverdin-IX-delta; Biliverdin-IX-beta; 5-Hydroxybenzimidazole; 12,18-Didecarboxysiroheme; Dihydro-heme d1; Heme d1; 5-Methoxybenzimidazole; 5-Methoxy-6-methylbenzimidazole

Name of this pathway: Porphyrin metabolism - Clostridium botulinum Ba4
KEGG pathway cbi00860
Class: Metabolism > Metabolism of cofactors and vitamins

Porphyrins are a group of chemical compounds with the backbone ring structure consisting of four linked pyrrole units. Metal complexes of porphyrins, as well as those of corrinoids with the one-carbon shorter ring structure, play important biological roles. They include iron-containing heme, magnesium-containing chlorophyll, nickel-containing coenzyme F430 and cobalt-containing cobamide (such as vitamin B12 coenzyme) as shown in this map.

## Modules complete in this genome
* Cobalamin biosynthesis, anaerobic, uroporphyrinogen III => sirohydrochlorin => cobyrinate a,c-diamide (M00924)

## Related pathways
* Purine metabolism; Alanine, aspartate and glutamate metabolism; Glycine, serine and threonine metabolism; Riboflavin metabolism
